Path2Models BMID000000142566: Benzoxazinoid biosynthesis
Organism: Riemerella anatipestifer (strain RA-GD)
1 reaction and 1 gene.
The model assigns no subsystems; reactions are grouped by the KEGG pathway of their KEGG reaction, so a group may be only a fragment of its pathway. Arrows are two-way because the pipeline did not curate directions.

1. (1S,2R)-1-C-(indol-3-yl)glycerol 3-phosphate D-glyceraldehyde-3-phosphate-lyase (MNXR5141_i), EC 4.1.2.8, 4.2.1.20
   indole + D-glyceraldehyde 3-phosphate ⇌ (1S,2R)-1-C-(indol-3-yl)glycerol 3-phosphate(2-)  (intracellular)
   Genes: RIA_2057
   KEGG R02340